# Glyoxylate and dicarboxylate metabolism - Salmonella enterica subsp. enterica serovar Typhimurium DT104
KEGG pathway send00630
Organism: Salmonella enterica subsp. enterica serovar Typhimurium DT104 (Prokaryotes > Bacteria > Enterobacteria > Salmonella)
Projected from a reference pathway through KEGG orthologs, so not all of it need apply to this organism.
Class: Metabolism > Carbohydrate metabolism

[Glyoxylate cycle (module M00012, complete in this genome)]
1. Acetyl-CoA + Oxaloacetate <=> Citrate. Citrate + CoA <=> Acetyl-CoA + H2O + Oxaloacetate (R00351, EC 2.3.3.1). Catalysed by citrate synthase: gltA (DT104_07521).
2. Citrate <=> cis-Aconitate. Citrate <=> cis-Aconitate + H2O (R01325, EC 4.2.1.3). Catalysed by aconitate hydratase: acnA (DT104_16821); aconitate hydratase 2 / 2-methylisocitrate dehydratase: acnB (DT104_01631).
3. cis-Aconitate <=> Isocitrate. Isocitrate <=> cis-Aconitate + H2O (R01900, EC 4.2.1.3). Catalysed by aconitate hydratase: acnA; aconitate hydratase 2 / 2-methylisocitrate dehydratase: acnB.
4. Isocitrate => Glyoxylate. Isocitrate <=> Succinate + Glyoxylate (R00479, EC 4.1.3.1). Catalysed by isocitrate/methylisocitrate lyase: aceA (DT104_41771).
5. Acetyl-CoA + Glyoxylate <=> (S)-Malate. (S)-Malate + CoA <=> Acetyl-CoA + H2O + Glyoxylate (R00472, EC 2.3.3.9). Catalysed by malate synthase: aceB (DT104_41761).
6. (S)-Malate <=> Oxaloacetate. (S)-Malate + NAD+ <=> Oxaloacetate + NADH + H+ (R00342, EC 1.1.1.37). Catalysed by malate dehydrogenase: mdh (DT104_33511).

[Further reactions]
- Acetyl-CoA => Acetoacetyl-CoA. 2 Acetyl-CoA <=> CoA + Acetoacetyl-CoA (R00238, EC 2.3.1.9). Catalysed by acetyl-CoA C-acetyltransferase: yqeF (DT104_30161).
- 2-Phosphoglycolate => Glycolate. 2-Phosphoglycolate + H2O <=> Glycolate + Orthophosphate (R01334, EC 3.1.3.18). Catalysed by phosphoglycolate phosphatase: gph (DT104_34661).
- Hydrogen peroxide => Oxygen. 2 Hydrogen peroxide <=> Oxygen + 2 H2O (R00009, EC 1.11.1.6). Catalysed by catalase: katE (DT104_12951).
- Glycine => L-Serine. 5,10-Methylenetetrahydrofolate + Glycine + H2O <=> Tetrahydrofolate + L-Serine (R00945, EC 2.1.2.1). Catalysed by glycine hydroxymethyltransferase: glyA (DT104_26071).
- Hydroxypyruvate => D-Glycerate. D-Glycerate + NAD+ <=> Hydroxypyruvate + NADH + H+ (R01388, EC 1.1.1.81). Catalysed by glyoxylate/hydroxypyruvate/2-ketogluconate reductase: yiaE (DT104_36311); glyoxylate/hydroxypyruvate reductase: DT104_11141.
- Hydroxypyruvate => D-Glycerate. D-Glycerate + NADP+ <=> Hydroxypyruvate + NADPH + H+ (R01392, EC 1.1.1.79, 1.1.1.81). Catalysed by glyoxylate/hydroxypyruvate/2-ketogluconate reductase: yiaE; glyoxylate/hydroxypyruvate reductase: DT104_11141.
- Glycine => Ammonia. Glycine + Tetrahydrofolate + NAD+ <=> 5,10-Methylenetetrahydrofolate + Ammonia + CO2 + NADH + H+ (R01221, EC 1.4.1.27). Catalysed by glycine cleavage system P protein (glycine dehydrogenase): gcvP (DT104_30491); dihydrolipoyl dehydrogenase: lpdA (DT104_01591); glycine cleavage system T protein (aminomethyltransferase): gcvT (DT104_30511); glycine cleavage system H protein: gcvH (DT104_30501).
- Formate <=> CO2. Formate + NAD+ <=> H+ + CO2 + NADH (R00519, EC 1.17.1.9). Catalysed by formate dehydrogenase iron-sulfur subunit: fdoH (DT104_40431); formate dehydrogenase subunit gamma: fdoI (DT104_40421).
- Glycolate <=> Glyoxylate. Glycolate + NADP+ <=> Glyoxylate + NADPH + H+ (R00465, EC 1.1.1.79). Catalysed by glyoxylate/hydroxypyruvate/2-ketogluconate reductase: yiaE; glyoxylate/hydroxypyruvate reductase: DT104_11141.
- L-Glutamate => L-Glutamine. ATP + L-Glutamate + Ammonia <=> ADP + Orthophosphate + L-Glutamine (R00253, EC 6.3.1.2). Catalysed by glutamine synthetase: glnA (DT104_40141).
- D-Glycerate <=> 2-Hydroxy-3-oxopropanoate. D-Glycerate + NAD+ <=> 2-Hydroxy-3-oxopropanoate + NADH + H+ (R01745, EC 1.1.1.60). Catalysed by 2-hydroxy-3-oxopropionate reductase: garR (DT104_32431).
- D-Glycerate <=> 2-Hydroxy-3-oxopropanoate. D-Glycerate + NADP+ <=> 2-Hydroxy-3-oxopropanoate + NADPH + H+ (R01747, EC 1.1.1.60). Catalysed by 2-hydroxy-3-oxopropionate reductase: garR.
- D-Glycerate => 2-Phospho-D-glycerate. D-Glycerate + ATP <=> 2-Phospho-D-glycerate + ADP (R08572, EC 2.7.1.165). Catalysed by glycerate 2-kinase: DT104_32421, DT104_29571.
- Acetate => Acetyl-CoA. ATP + Acetate + CoA <=> AMP + Diphosphate + Acetyl-CoA (R00235, EC 6.2.1.1). Catalysed by acetyl-CoA synthetase: acs (DT104_42701).
- (R,R)-Tartaric acid <=> Oxaloacetate. (R,R)-Tartaric acid <=> Oxaloacetate + H2O (R00339, EC 4.2.1.32). Catalysed by L(+)-tartrate dehydratase alpha subunit: ttdA (DT104_33471); L(+)-tartrate dehydratase beta subunit: ttdB (DT104_33461).
- 4-Hydroxy-2-oxoglutarate <=> Pyruvate + Glyoxylate (R00470, EC 4.1.3.42). Catalysed by 2-dehydro-3-deoxyphosphogluconate aldolase / (4S)-4-hydroxy-2-oxoglutarate aldolase: kdgA (DT104_18991).
- N-Formylderivatives => Formate. 10-Formyltetrahydrofolate + H2O <=> Formate + Tetrahydrofolate (R00944, EC 3.5.1.10). Catalysed by formyltetrahydrofolate deformylase: purU (DT104_17261).
- Ethylene glycol <=> Glycolaldehyde. Ethylene glycol + NAD+ <=> Glycolaldehyde + NADH + H+ (R01781, EC 1.1.1.77). Catalysed by lactaldehyde reductase: fucO (DT104_29711).

[Modules complete in this genome]
- Glyoxylate cycle (M00012)
- Glycine cleavage system (M00621)
